Nicotinate and nicotinamide metabolism in Rothia dentocariosa
Subsystem of 2047.689 (emmamglass/PATHGENN), a genome-scale metabolic model of Rothia dentocariosa. It holds 11 reactions and 14 genes.
The model file names no subsystems; reactions are grouped by the subsystem or pathway that their identifiers have in BiGG, VMH, KEGG or MetaCyc, so a group may be only a fragment of its pathway.
Identifiers like rdn:HMPREF0733_11737 are KEGG genes, often of other species, which seem to stand in for this genome's matching genes.

reaction | equation | compartment | EC | gene rule | PMID
Nicotinamidase | Nicotinamide + H2O <-> NH3 + Niacin | cytosol | 3.5.1.19, 3.5.1.4 | rdn:HMPREF0733_11737 | -
Nicotinate Phosphoribosyltransferase | Nicotinate ribonucleotide + PPi <-> PRPP + Niacin | cytosol | 2.4.2.11 | aaxa:NCTC10138_01451 or rdn:HMPREF0733_11738 | -
NAD diphosphatase | H2O + NAD -> AMP + 2 H+ + Nicotinamide ribonucleotide | cytosol | 3.6.1.22, 3.6.1.9 | pstu:UIB01_10745 or rdn:HMPREF0733_10143 | -
Nicotinamide-D-ribonucleotide amidohydrolase | Nicotinamide ribonucleotide + H2O <-> NH3 + Nicotinate ribonucleotide | cytosol | 3.5.1.42 | rdn:HMPREF0733_11576 | -
Atp:Nicotinamide-Nucleotide Adenylyltransferase, Nucleus | ATP + Nicotinate ribonucleotide -> PPi + Deamido-NAD | cytosol | 2.7.7.1, 2.7.7.18 | lez:GLE_1384 or mul:MUL_3692 or rdn:HMPREF0733_12066 | -
Nad(+) Synthetase | Deamido-NAD + ATP + NH3 -> NAD + PPi + AMP + 2 H+ | cytosol | 6.3.1.5, 6.3.5.1 | rdn:HMPREF0733_11114 | -
Deamino-NAD+ nucleotidohydrolase | H2O + Deamido-NAD <-> AMP + 2 H+ + Nicotinate ribonucleotide | cytosol | 3.6.1.22, 3.6.1.9 | pstu:UIB01_10745 or rdn:HMPREF0733_10143 | -
Nicotinate D-ribonucleotide phosphohydrolase | H2O + Nicotinate ribonucleotide -> Nicotinate D-ribonucleoside + Phosphate | cytosol | 3.1.3.5 | rter:IDM49_10955 or brr:C1N80_05030 or bana:BARAN1_0251 | -
Atp:Nicotinamide-Nucleotide Adenylyltransferase, Nucleus | ATP + Nicotinamide ribonucleotide <-> NAD + PPi | cytosol | 2.7.7.1, 2.7.7.18 | lez:GLE_1384 or mul:MUL_3692 or rdn:HMPREF0733_12066 | -
Nicotinamide ribonucleotide phosphohydrolase | H2O + Nicotinamide ribonucleotide <-> N-Ribosylnicotinamide + Phosphate | cytosol | 3.1.3.5 | rter:IDM49_10955 or brr:C1N80_05030 or bana:BARAN1_0251 | -
Rxnbwi-19.X | ATP + NAD <-> NADP + ADP + H+ | cytosol | 2.7.1.23 | rdn:HMPREF0733_11620 | -